Path2Models BMID000000142478: Ubiquinone and other terpenoid-quinone biosynthesis
Organism: Hydrogenobaculum sp. HO
9 reactions and 6 genes.
The model assigns no subsystems; reactions are grouped by the KEGG pathway of their KEGG reaction, so a group may be only a fragment of its pathway. Arrows are two-way because the pipeline did not curate directions.

1. 4-hydroxy-3-polyprenylbenzoate carboxy-lyase (MNXR59754_i), EC 4.1.1.-
   H(+) + 4-Hydroxy-3-polyprenylbenzoate <=> CO(2) + 2-Polyprenylphenol  (intracellular)
   Genes: HydHO_1260 or HydHO_1476

2. 3-octaprenyl-4-hydroxybenzoate carboxy-lyase (MNXR3978_i), EC 4.1.1.-
   H(+) + 4-hydroxy-3-octaprenylbenzoate <=> CO(2) + 2-octaprenylphenol  (intracellular)
   Genes: HydHO_1260 or HydHO_1476

3. R06859 (MNXR60302_i), EC 2.1.1.163
   H(+) + Phylloquinone + S-adenosyl-L-homocysteine <=> S-adenosyl-L-methionine + demethylphylloquinone  (intracellular)
   Genes: HydHO_1339

4. S-adenosyl-L-methione:demethylmenaquinone methyltransferase (MNXR59755_i), EC 2.1.1.163
   H(+) + S-adenosyl-L-homocysteine + Menaquinone <=> S-adenosyl-L-methionine + 2-Demethylmenaquinone  (intracellular)
   Genes: HydHO_1339

5. R08774 (MNXR60917_i), EC 2.1.1.201
   S-adenosyl-L-homocysteine + 2-Polyprenyl-3-methyl-6-methoxy-1,4-benzoquinone <=> S-adenosyl-L-methionine + 2-Polyprenyl-6-methoxy-1,4-benzoquinone  (intracellular)
   Genes: HydHO_1339

6. methyltransferase (MNXR56039_i), EC 2.1.1.163, 2.1.1.201
   H(+) + S-adenosyl-L-homocysteine + 2-Octaprenyl-3-methyl-6-methoxy-1,4-benzoquinone <=> S-adenosyl-L-methionine + 6-methoxy-2-octaprenyl-1,4-benzoquinone  (intracellular)
   Genes: HydHO_1339

7. L-tyrosine:2-oxoglutarate aminotransferase (MNXR32524_i), EC 2.6.1.1, 2.6.1.5, 2.6.1.57, 2.6.1.9
   2-oxoglutarate + L-tyrosine zwitterion <=> 3-(4-hydroxyphenyl)pyruvate + L-glutamate  (intracellular)
   Genes: HydHO_0419 or HydHO_1089

8. Polyisopentenylpyrolinate:4-hydroxybenzoate nonaprenyltransferase (MNXR59756_i), EC 2.5.1.-, 2.5.1.39
   H(+) + diphosphate(3-) + 4-Hydroxy-3-polyprenylbenzoate <=> 4-hydroxybenzoate + all-trans-Polyprenyl diphosphate  (intracellular)
   Genes: HydHO_1033

9. all-trans-octaprenyl-diphosphate:4-hydroxybenzoate 3-octaprenyltransferase (MNXR55621_i), EC 2.5.1.-, 2.5.1.39
   4-hydroxybenzoate + all-trans-Octaprenyl diphosphate <=> diphosphate(3-) + 4-hydroxy-3-octaprenylbenzoate  (intracellular)
   Genes: HydHO_1033

Genes: HydHO_1260, HydHO_1476, HydHO_1033, HydHO_1339, HydHO_0419, HydHO_1089